One subsystem of AGORA2 Escherichia coli KTE188, a genome-scale metabolic model of Escherichia coli KTE188, version 2.01: 20 reactions and 27 genes.

reaction | equation | compartment | EC | gene rule | PMID
3-deoxy-D-arabino-heptulosonate 7-phosphate synthetase | D-Erythrose 4-phosphate + H2O + Phosphoenolpyruvate -> 2-Dehydro-3-deoxy-D-arabino-heptonate 7-phosphate + phosphate | cytosol | 4.1.2.15 | unknown gene and (A13M_RS14935 or A13M_RS09040 or A13M_RS18760 or A13M_RS17280) and unknown gene | -
3-dehydroquinate synthase | 2-Dehydro-3-deoxy-D-arabino-heptonate 7-phosphate -> 3-Dehydroquinate + phosphate | cytosol | 4.2.3.4 | WP_000439850.1 or A13M_RS04740 | -
3-dehydroquinate dehydratase, irreversible | 3-Dehydroquinate -> 3-Dehydroshikimate + H2O | cytosol | 4.2.1.10 | A13M_RS14875 | -
shikimate dehydrogenase | 3-Dehydroshikimate + H+ + NADPH <-> NADP+ + Shikimate | cytosol | 1.1.1.25 | A13M_RS05255 or A13M_RS14870 or WP_000451246.1 or WP_000383469.1 | -
shikimate:NAD+ 3-oxidoreductase | NAD+ + Shikimate <-> 3-Dehydroshikimate + H+ + NADH | cytosol | - | WP_000383469.1 | -
shikimate kinase | ATP + Shikimate -> ADP + H+ + Shikimate 5-phosphate | cytosol | 2.7.1.71 | 1181734.3.4036_1.peg | -
3-phosphoshikimate 1-carboxyvinyltransferase | Phosphoenolpyruvate + Shikimate 5-phosphate <-> 5-O-(1-Carboxyvinyl)-3-phosphoshikimate + phosphate | cytosol | 2.5.1.19 | 1181734.3.1216_6.peg | -
chorismate synthase | 5-O-(1-Carboxyvinyl)-3-phosphoshikimate -> chorismate + phosphate | cytosol | 4.2.3.5 | 1181734.3.2877.peg | -
chorismate mutase | chorismate -> Prephenate | cytosol | 5.4.99.5 | 1181734.3.3109_10_13.peg or 1181734.3.3110_10_23.peg or 1181734.3.821_10.peg | -
L-arogenate aminotransferase | L-Arogenate + 2-Oxoglutarate <-> L-glutamate + Prephenate | cytosol | - | A13M_RS06215 or WP_032140966.1 | -
Phenylalanine Transaminase | 2-Oxoglutarate + L-phenylalanine <-> L-glutamate + keto-phenylpyruvate | cytosol | 2.6.1.1, 2.6.1.42, 2.6.1.5, 2.6.1.57, 2.6.1.58, 2.6.1.9 | 1181734.3.1237_21.peg or 1181734.3.1333_21.peg or 1181734.3.2519_20.peg or 1181734.3.3147_21.peg or 1181734.3.4935_16.peg | -
Phenylpyruvate:Oxygen Oxidoreductase (Hydroxylating, Decarboxylating) | O2 + keto-phenylpyruvate -> 2-Hydroxyphenylacetate + CO2 | cytosol | 1.13.11.27 | A13M_RS23330 or A13M_RS23330 | -
L-arogenate:2-oxoglutarate aminotransferase | L-Arogenate + Oxaloacetate <-> L-aspartate + Prephenate | cytosol | 2.6.1.57 | 1181734.3.1237_21.peg or 1181734.3.1333_21.peg or 1181734.3.2519_20.peg or 1181734.3.3147_21.peg or 1181734.3.4935_16.peg | -
prephenate dehydratase | H+ + Prephenate -> CO2 + H2O + keto-phenylpyruvate | cytosol | 4.2.1.51 | 1181734.3.3109_10_13.peg | -
L-quinate:NADP+ 3-oxidoreductase | NADP+ + Quinate <-> 3-Dehydroquinate + H+ + NADPH | cytosol | - | WP_000383469.1 | -
Quinate:NAD+ 5-oxidoreductase | NAD+ + Quinate <-> 3-Dehydroquinate + H+ + NADH | cytosol | - | WP_000383469.1 | -
Phenylacetate Coenzyme A Ligase | ATP + CoA + phenylacetate -> AMP + phenylacetyl-CoA(4-) + Diphosphate | cytosol | 6.2.1.30 | - | -
predicted multicomponent oxygenase/reductase subunit for phenylacetic acid degradation | H2O + O2 + phenylacetyl-CoA(4-) -> cis-dihydrodiol derivative of phenylacetyl-CoA | cytosol | 1.14.13.149 | - | -
Beta-ketoadipyl-CoA thiolase | CoA + cis-dihydrodiol derivative of phenylacetyl-CoA + H2O -> Acetyl-CoA + 3-hydroxyadipyl-CoA | cytosol | 2.3.1.16 | - | -
L-Phenylalanine Carboxy-Lyase | H+ + L-phenylalanine -> CO2 + 2-phenylethanamine | cytosol | 4.1.1.28, 4.1.1.53 | WP_001005579.1 or A13M_RS01160 | -

Subsystem: Phenylalanine metabolism